Carbohydrates and related molecules in Duganella sp. CF402
Subsystem of Duganella_sp_CF402_proteins_newids (pranjan77/syncom_tests), a genome-scale metabolic model of Duganella sp. CF402. It holds 6 reactions and 4 genes.
The model file names no subsystems; reactions are grouped by the subsystem or pathway that their identifiers have in BiGG, VMH, KEGG or MetaCyc, so a group may be only a fragment of its pathway.

reaction | equation | compartment | EC | gene rule | PMID
AAMYL_1: Alpha amylase | Starch -> Dextrin | extracellular space | 3.2.1.1 | - | -
BG_CELLB: Beta glucosidase  cellobiose | Cellobiose + H2O -> 2 D-Glucose | extracellular space | 3.2.1.21, 3.2.1.74 | Duganella_sp_CF402_Ga0066743_3457 | -
BG_MADG: Beta glucosidase  methyl alpha D glucoside | H2O + Alpha Methyl D glucoside -> D-Glucose + Methanol | extracellular space | 3.2.1.21 | - | -
BG_MBDG: Beta glucosidase | H2O + Beta Methylglucoside -> D-Glucose + Methanol | extracellular space | 3.2.1.21 | - | -
LAAF: Alpha N arabinofuranosidase | Alpha L Arabinan + 3 H2O -> 3 L-Arabinose | extracellular space | - | Duganella_sp_CF402_Ga0066743_1687 | -
PGMT_B: B phosphoglucomutase | Beta D glucose 6 phosphate <-> Beta D Glucose 1 phosphate | cytosol | 5.4.2.6 | Duganella_sp_CF402_Ga0066743_0810 or Duganella_sp_CF402_Ga0066743_4901 | -